Phenylalanine metabolism in Streptococcus oralis SK610
Subsystem of AGORA2 Streptococcus oralis SK610, a genome-scale metabolic model of Streptococcus oralis SK610, version 2.01. It holds 12 reactions and 16 genes.

1. 3-deoxy-D-arabino-heptulosonate 7-phosphate synthetase, EC 4.1.2.15
   D-Erythrose 4-phosphate + H2O + Phosphoenolpyruvate -> 2-Dehydro-3-deoxy-D-arabino-heptonate 7-phosphate + phosphate  (cytosol)
   Genes: unknown gene and (HMPREF1115_RS03305 or HMPREF1115_RS03310) and unknown gene
   MetaNetX MNXR1486

2. 3-dehydroquinate synthase, EC 4.2.3.4
   2-Dehydro-3-deoxy-D-arabino-heptonate 7-phosphate -> 3-Dehydroquinate + phosphate  (cytosol)
   Genes: HMPREF1115_RS05975 or WP_000702133.1
   MetaNetX MNXR1594

3. 3-dehydroquinate dehydratase, irreversible, EC 4.2.1.10
   3-Dehydroquinate -> 3-Dehydroshikimate + H2O  (cytosol)
   Genes: HMPREF1115_RS05985
   MetaNetX MNXR55233

4. shikimate dehydrogenase, EC 1.1.1.25
   3-Dehydroshikimate + H+ + NADPH <-> NADP+ + Shikimate  (cytosol)
   Genes: HMPREF1115_RS05980 or WP_000762498.1
   MetaNetX MNXR55917

5. shikimate kinase, EC 2.7.1.71
   ATP + Shikimate -> ADP + H+ + Shikimate 5-phosphate  (cytosol)
   Genes: 1095741.3.739_1.peg
   MetaNetX MNXR4842

6. 3-phosphoshikimate 1-carboxyvinyltransferase, EC 2.5.1.19
   Phosphoenolpyruvate + Shikimate 5-phosphate <-> 5-O-(1-Carboxyvinyl)-3-phosphoshikimate + phosphate  (cytosol)
   Genes: 1095741.3.740.peg
   MetaNetX MNXR4464

7. chorismate synthase, EC 4.2.3.5
   5-O-(1-Carboxyvinyl)-3-phosphoshikimate -> chorismate + phosphate  (cytosol)
   Genes: 1095741.3.743_9.peg
   MetaNetX MNXR1160

8. chorismate mutase, EC 5.4.99.5
   chorismate -> Prephenate  (cytosol)
   Genes: 1095741.3.1542_10.peg
   MetaNetX MNXR1159

9. L-arogenate:2-oxoglutarate aminotransferase, EC 2.6.1.57
   L-Arogenate + Oxaloacetate <-> L-aspartate + Prephenate  (cytosol)
   Genes: 1095741.3.1812_21.peg or 1095741.3.847_18.peg
   MetaNetX MNXR8691

10. prephenate dehydratase, EC 4.2.1.51
   H+ + Prephenate -> CO2 + H2O + keto-phenylpyruvate  (cytosol)
   Genes: 1095741.3.738_13.peg
   MetaNetX MNXR4404

11. Phenylalanine Transaminase, EC 2.6.1.1, 2.6.1.42, 2.6.1.5, 2.6.1.57, 2.6.1.58, 2.6.1.9
   2-Oxoglutarate + L-phenylalanine <-> L-glutamate + keto-phenylpyruvate  (cytosol)
   Genes: 1095741.3.1812_21.peg or 1095741.3.847_18.peg
   Rhea 25155; KEGG R00694; MetaNetX MNXR102631

12. L-Phenylalanine Carboxy-Lyase, EC 4.1.1.28, 4.1.1.53
   H+ + L-phenylalanine -> CO2 + 2-phenylethanamine  (cytosol)
   Genes: HMPREF1115_RS07715 or WP_000058164.1
   Rhea 19720; KEGG R00699; MetaNetX MNXR102650

Genes: 1095741.3.1542_10.peg, 1095741.3.743_9.peg, HMPREF1115_RS03305, HMPREF1115_RS03310, HMPREF1115_RS05975, WP_000702133.1, HMPREF1115_RS05985, 1095741.3.1812_21.peg, 1095741.3.847_18.peg, HMPREF1115_RS07715, WP_000058164.1, 1095741.3.738_13.peg, 1095741.3.740.peg, HMPREF1115_RS05980, WP_000762498.1, 1095741.3.739_1.peg